# 2-Acyl-sn-glycero-3-phosphoethanolamine (N-C12:0) metabolism (SMP0680419)

Organism: Campylobacter rectus
Category: Metabolite Pathway / Metabolic
Propagated by homology from SMP0653513

## Description
The metabolism of 1-Acyl-sn-glycero-3-phosphoethanolamine compounds represents a tightly coordinated sequence of biosynthetic and degradative processes that connect lipid metabolism with central carbon pathways such as glycolysis. The pathway typically begins with the formation of glycerol 3-phosphate, generated through the NADPH-dependent reduction of dihydroxyacetone phosphate (DHAP) by glycerol-3-phosphate dehydrogenase, linking the lipid pathway to glycolytic intermediates. This glycerol 3-phosphate then serves as a foundational scaffold for phospholipid biosynthesis. In the first acylation step, glycerol-3-phosphate acyltransferase transfers an acyl group from a corresponding acyl-CoA (such as lauroyl-, myristoyl-, or palmitoyl-CoA) to the sn-1 position, producing a lysophosphatidic acid (LysoPA) species. A second acyl chain, typically unsaturated, is added at the sn-2 position by 1-acylglycerol-3-phosphate O-acyltransferase, forming a fully acylated phosphatidic acid (PA). This PA is then activated by CDP-diglyceride synthetase using cytidine triphosphate (CTP) to yield CDP-diacylglycerol (CDP-DG), a key intermediate in the biosynthesis of phospholipids. Through the action of phosphatidylserine synthase, L-serine is incorporated to form phosphatidylserine (PS), which is subsequently decarboxylated by phosphatidylserine decarboxylase to produce phosphatidylethanolamine (PE). This PE can then undergo N-acylation of its ethanolamine headgroup, catalyzed by phospholipase A1, which transfers an additional acyl group (often saturated) from an acyl-CoA to form 1-Acyl-sn-glycero-3-phosphoethanolamine (N-acyl-PE). At this point, the N-acyl-PE molecule may function as a membrane-associated signaling or structural lipid. However, it can also be routed back into central metabolism. Glycerophosphoryl diester phosphodiesterase hydrolyzes the compound to yield 1-acyl-sn-glycerol 3-phosphate, ethanolamine, and a proton. The liberated ethanolamine is further catabolized by ethanolamine ammonia-lyase, which converts it into acetaldehyde and ammonia. Acetaldehyde is then oxidized by acetaldehyde dehydrogenase in the presence of NAD⁺ and Coenzyme A to form acetyl-CoA, a core metabolic intermediate that feeds directly into the TCA cycle or glycolysis via the acetyl-CoA.